Ascorbate and aldarate metabolism in Enterobacter asburiae LF7a
Subsystem of AGORA 1.03 Enterobacter asburiae LF7a, a genome-scale metabolic model of Enterobacter asburiae LF7a. It holds 7 reactions and 8 genes.

1. 2-Dehydro-3-deoxy-L-arabinonate hydro-lyase
   2-Dehydro-3-deoxy-L-pentonate => 2,5-Dioxopentanoate + H2O  (cytosol)
   Genes: g.27062.CDS.2283

2. L-ascorbate 6-phosphate lactonase, EC 3.1.1, 3.1.1.-
   L-ascorbate-6-phosphate + H2O => 3-keto-L-gulonate-6-phosphate + H+  (cytosol)
   Genes: g.27062.CDS.460

3. galactarate dehydratase, EC 4.2.1.42
   D-Galactarate => 5-Dehydro-4-deoxy-D-glucarate + H2O  (cytosol)
   Genes: g.27062.CDS.3840 or (g.27062.CDS.2577 or g.27062.CDS.2917)

4. 5-dehydro-4-deoxyglucarate aldolase, EC 4.1.2.20
   5-Dehydro-4-deoxy-D-glucarate => 2-Hydroxy-3-oxopropanoate + pyruvate  (cytosol)
   Genes: g.27062.CDS.3089

5. 2-dehydro-3-deoxyglucarate aldolase (EC 4.1.2.20)
   2-Hydroxy-3-oxopropanoate + pyruvate <=> 2-Dehydro-3-deoxy-D-glucarate  (cytosol)
   Genes: g.27062.CDS.3089

6. glucarate dehydratase, EC 4.2.1.40
   D-glucarate(2-) => 5-Dehydro-4-deoxy-D-glucarate + H2O  (cytosol)
   Genes: g.27062.CDS.3515 or g.27062.CDS.3519

7. D-glucarate hydro-lyase
   D-glucarate(2-) => 2-Dehydro-3-deoxy-D-glucarate + H2O  (cytosol)
   Genes: g.27062.CDS.3515 or g.27062.CDS.3519